Reactions with no subsystem in Bacteroides sp.
Subsystem of Bacteroides sp. 3_1_19 (cgj-tang/MAMBO_MCMC_run), a genome-scale metabolic model of Bacteroides sp.. It holds 15 reactions and 17 genes.

reaction | equation | compartment | EC | gene rule | PMID
APAT: apolipoprotein N acyl transferase | Acetyl-CoA + H2O + 2,3,4,5-Tetrahydrodipicolinate <-> N Acetyl L 2 amino 6 oxopimelate + CoA | cytosol | 2.3.1.- | 469592.4.peg.2122 [g123] | -
CMLDC: 4-carboxymuconolactone decarboxylase | 2-Carboxy-2,5-dihydro-5-oxofuran-2-acetate + H+ -> 5-Oxo-4,5-dihydrofuran-2-acetate + CO2 | cytosol | 4.1.1.44 | 0000000.0.peg.1521 [g197] | -
EX_cpd00419_e0: exchange reaction for Pyridoxamine | Pyridoxamine <-> | extracellular | - | 469592.4.peg.1230 [g285] | -
EX_cpd00215_e0: exchange reaction for Pyridoxal | Pyridoxal <-> | extracellular | - | 469592.4.peg.1230 [g285] | -
EX_cpd00263_e0: exchange reaction for Pyridoxine | Pyridoxine <-> | extracellular | - | 469592.4.peg.1230 [g285] | -
OOR2r: 2-oxoglutarate synthase (rev) | CO2 + Reduced ferredoxin + Succinyl-CoA <-> 2-Oxoglutarate + CoA + Oxidized ferredoxin + H+ | cytosol | 1.2.7.3 | (469592.4.peg.2802 [g529] and 469592.4.peg.2803 [g530] and 469592.4.peg.2805 [g531] and 469592.4.peg.2806 [g532]) or (469592.4.peg.4016 [g533] and 469592.4.peg.4017 [g534]) | -
PRODTHLOX: NADPH protein-disulfide oxidoreductase | NADP+ + Protein dithiol <-> H+ + NADPH + Protein disulfide | cytosol | - | 0000000.0.peg.685 [g613] | -
RE3351C | 5-Hydroxyisourate + H2O <-> (R)-Allantoin + CO2 | cytosol | - | - | -
r0339: ATP:(R)-glycerate 3-phosphotransferase Glycine, serine and threonine metabolism EC:2.7.1.31 | ATP + D-glycerate -> 3-Phospho-D-glycerate + ADP + H+ | cytosol | 2.7.1.31 | 0000000.0.peg.990 [g858] | -
r0422: Isocitrate:NADP+ oxidoreductase (decarboxylating) Citrate cycle (TCA cycle) EC:1.1.1.42 | Isocitrate + NADP+ <-> oxalatosuccinate(3-) + H+ + NADPH | cytosol | 1.1.1.42 | 0000000.0.peg.1849 [g856] | -
r0082: Oxalosuccinate:NADP+ oxidoreductase (decarboxylating) Citrate cycle (TCA cycle) EC:1.1.1.42 | oxalatosuccinate(3-) + H+ -> 2-Oxoglutarate + CO2 | cytosol | 1.1.1.42 | 0000000.0.peg.1849 [g856] | -
r0775: Formamidopyrimidine nucleoside triphosphate 7,8-8,9-dihydrolase Folate biosynthesis EC:3.5.4.16 | Formamidopyrimidine nucleoside triphosphate + H2O -> 2,5-Diaminopyrimidine nucleoside triphosphate + Formate + H+ | cytosol | 3.5.4.16 | 0000000.0.peg.2663 [g380] or 0000000.0.peg.3108 [g381] | -
biomass473: biomass0 | 0.0078094 acyl carrier protein + 0.092476 Peptidoglycan polymer (n subunits) + 0.50006 L-alanine + 0.0078094 S-Adenosyl-L-methionine + 0.28827 L-argininium(1+) + 0.23468 L-asparagine + 0.23468 L-aspartate(1-) + 40.1701 ATP + 0.0078094 calcium(2+) + 0.0078094 Chloride + 0.0078094 CoA + 0.0078094 Co2+ + 0.12988 CTP + 0.0078094 Cu2+ + 0.08898 L-cysteine + 0.011747 dATP + 0.011747 dCTP + 0.011747 dGTP + DNA replication + 0.011747 dTTP + 0.0078094 FAD + 0.0078094 Fe2+ + 0.0078094 Fe3+ + 0.25601 L-glutamine + 0.25601 L-glutamate(1-) + 0.5958 Glycine + 0.2091 GTP + 34.7965 H2O + 0.092623 L-histidine + 0.28255 L-isoleucine + 0.0078094 potassium + 0.43866 L-leucine + 0.33355 L-lysinium(1+) + 0.14934 L-methionine + 0.0078094 magnesium + 0.0078094 Mn2+ + 0.0078094 NAD+ + 0.0078094 NADP+ + 0.18056 L-phenylalanine + 0.21543 L-proline + Protein biosynthesis + 0.0078094 Pyridoxal 5'-phosphate + 0.0078094 Riboflavin + RNA transcription + 0.2097 L-serine + 0.0078094 sulfate + 0.24665 L-threonine + 0.055157 L-tryptophan + 0.13425 L-tyrosine + 0.092476 Undecaprenyl diphosphate + 0.14027 UTP + 0.4116 L-valine + 0.0078094 Zinc -> 0.092476 Peptidoglycan polymer (n-1 subunits) + 40 ADP + 0.0078094 apoprotein + Produced biomass + 40 H+ + 39.9922 phosphate + 0.6024 Diphosphate | cytosol | - | - | -
AHSERL3: O-Acetyl-L-homoserine acetate-lyase | O-Acetyl-L-homoserine + Reduced thioredoxin + thiosulfate(2-) <-> acetate + H+ + L-homocysteine + Sulfite + Oxidized thioredoxin | cytosol | 2.5.1.49 | 469592.4.peg.3297 [g90] or 469592.4.peg.659 [g91] | -
TRDOXOX: Peptide-methionine thioredoxin-disulfide S-oxidoreductase | H2O + Peptide-L-methionine + Oxidized thioredoxin <-> Peptide-L-methionine (R)-S-oxide + Reduced thioredoxin | cytosol | - | 0000000.0.peg.2246 [g483] | -

Genes: 469592.4.peg.3297, 469592.4.peg.659, 469592.4.peg.2122, 0000000.0.peg.1521, 469592.4.peg.1230, 469592.4.peg.2802, 469592.4.peg.2803, 469592.4.peg.2805, 469592.4.peg.2806, 469592.4.peg.4016, 469592.4.peg.4017, 0000000.0.peg.685, 0000000.0.peg.2246, 0000000.0.peg.1849, 0000000.0.peg.990, 0000000.0.peg.2663, 0000000.0.peg.3108